One subsystem of KBase model GCF_000316515.1, a genome-scale metabolic model of Cyanobium gracile PCC 6307: 26 reactions and 21 genes.
The model file names no subsystems; reactions are grouped by the subsystem or pathway that their identifiers have in BiGG, VMH, KEGG or MetaCyc, so a group may be only a fragment of its pathway.

1. ATP:dCDP phosphotransferase, EC 2.7.4.6
   ATP + dCDP ⇌ ADP + dCTP  (cytosol)
   Genes: CYAGR_RS12855

2. dCTP aminohydrolase, EC 3.5.4.13
   H2O + H+ + dCTP → NH3 + dUTP  (cytosol)
   Genes: CYAGR_RS09660 and CYAGR_RS08175

3. ATP:dUDP phosphotransferase, EC 2.7.4.6
   ATP + dUDP ⇌ ADP + dUTP  (cytosol)
   Genes: CYAGR_RS12855

4. Cytosine aminohydrolase, EC 3.5.4.1
   H2O + H+ + Cytosine → NH3 + Uracil  (cytosol)
   Genes: CYAGR_RS06350

5. uracil hydro-lyase (adding D-ribose 5-phosphate;pseudouridine-5'-phosphate-forming), EC 3.2.-.-, 4.2.1.70
   Uracil + ribose-5-phosphate → H2O + Pseudouridine 5'-phosphate  (cytosol)
   Genes: (CYAGR_RS08655 and CYAGR_RS14740) or (CYAGR_RS01065 and CYAGR_RS13060 and CYAGR_RS05485)

6. UMP:diphosphate phospho-alpha-D-ribosyltransferase, EC 2.4.2.9
   Uracil + PRPP → PPi + H+ + UMP  (cytosol)
   Genes: CYAGR_RS02420

7. ATP:UMP phosphotransferase, EC 2.7.4.14, 2.7.4.22, 2.7.4.4
   ATP + H+ + UMP → ADP + UDP  (cytosol)

8. dTTP:uridine 5'-phosphotransferase, EC 2.7.1.48
   H+ + UMP + dTDP → Uridine + TTP  (cytosol)

9. ATP:dTDP phosphotransferase, EC 2.7.4.6
   ATP + dTDP ⇌ ADP + TTP  (cytosol)
   Genes: CYAGR_RS12855

10. Orotidine-5'-phosphate:diphosphate phospho-alpha-D-ribosyl-transferase, EC 2.4.2.10
   PRPP + Orotate → PPi + H+ + Orotidylic acid  (cytosol)
   Genes: CYAGR_RS16105 and CYAGR_RS09885

11. orotidine-5'-phosphate carboxy-lyase (UMP-forming), EC 4.1.1.23
   H+ + Orotidylic acid → CO2 + UMP  (cytosol)
   Genes: CYAGR_RS16105 and CYAGR_RS14610

12. (S)-Dihydroorotate amidohydrolase, EC 3.5.2.3
   H2O + S-Dihydroorotate ⇌ H+ + N-Carbamoyl-L-aspartate  (cytosol)
   Genes: CYAGR_RS00310 and CYAGR_RS01550

13. 5-Methylcytosine aminohydrolase, EC 3.5.4.1
   H2O + H+ + 5-Methylcytosine → NH3 + Thymine  (cytosol)
   Genes: CYAGR_RS06350

14. hydrogen-carbonate:L-glutamine amido-ligase (ADP-forming, carbamate-phosphorylating), EC 6.3.5.5
   H2O + 2 ATP + L-Glutamine + H2CO3 → 2 ADP + Phosphate + L-Glutamate + 2 H+ + Carbamoylphosphate  (cytosol)
   Genes: CYAGR_RS03815 and CYAGR_RS01960

15. Carbamoyl-phosphate:L-aspartate carbamoyltransferase, EC 2.1.3.2
   L-Aspartate + Carbamoylphosphate → Phosphate + H+ + N-Carbamoyl-L-aspartate  (cytosol)
   Genes: CYAGR_RS08935

16. 2'-Deoxyuridine 5'-monophosphate phosphohydrolase, EC 3.1.3.5
   H2O + dUMP ⇌ Phosphate + Deoxyuridine  (cytosol)
   Genes: CYAGR_RS05880

17. ATP:UDP phosphotransferase, EC 2.7.4.6
   ATP + UDP ⇌ ADP + UTP  (cytosol)
   Genes: CYAGR_RS12855

18. UTP:L-glutamine amido-ligase (ADP-forming), EC 6.3.4.2
   H2O + ATP + L-Glutamine + UTP → ADP + Phosphate + L-Glutamate + CTP + 2 H+  (cytosol)
   Genes: CYAGR_RS11895

19. UTP:ammonia ligase(ADP-forming), EC 6.3.4.2
   ATP + NH3 + UTP ⇌ ADP + Phosphate + CTP + 2 H+  (cytosol)
   Genes: CYAGR_RS11895

20. CTP aminohydrolase, EC 3.5.4.13
   H2O + CTP + H+ → NH3 + UTP  (cytosol)
   Genes: CYAGR_RS09660 and CYAGR_RS08175

21. ATP:CDP phosphotransferase, EC 2.7.4.6
   ATP + CDP ⇌ ADP + CTP  (cytosol)
   Genes: CYAGR_RS12855

22. 2'-Deoxyuridine 5'-triphosphate:oxydized-thioredoxin 2'-oxidoreductase, EC 1.17.4.2
   CTP + trdrd → H2O + dCTP + trdox  (cytosol)

23. NADPH:oxidized-thioredoxin oxidoreductase, EC 1.6.4.5, 1.8.1.9
   NADPH + H+ + trdox → NADP + trdrd  (cytosol)

24. ATP:CMP phosphotransferase, EC 2.7.4.14, 2.7.4.25
   ATP + CMP + H+ → ADP + CDP  (cytosol)

25. 5,10-Methylenetetrahydrofolate:dUMP C-methyltransferase, EC 2.1.1.45
   5-10-Methylenetetrahydrofolate + dUMP → dTMP + Dihydrofolate  (cytosol)

26. ATP:dTMP phosphotransferase, EC 2.7.4.12, 2.7.4.13, 2.7.4.9
   ATP + H+ + dTMP ⇌ ADP + dTDP  (cytosol)
   Genes: CYAGR_RS13740

Subsystem: Pyrimidine metabolism